Arginine and proline metabolism in an organism or community that the file does not name
Subsystem of Automatically generated from KEGG database (eljungqvist/eciGEL), a genome-scale metabolic model of an organism or community that the file does not name. It holds 41 reactions and 16 genes.

- H2O + H+ + N-Carbamoylputrescine + 0.434656 prot_AKU27486.1 → CO2 + Ammonia + Putrescine in the cytosol. N-Carbamoylputrescine amidohydrolase (EC 3.5.1.53), encoded by IB49_15035. Included by getKEGGModelForOrganism (using HMMs)
- 2-Oxoglutarate + Putrescine + 1.65866 prot_AKU26914.1 → L-Glutamate + 4-Aminobutyraldehyde in the cytosol. putrescine:2-oxoglutarate aminotransferase (EC 2.6.1.29, 2.6.1.82), encoded by IB49_11235. Included by getKEGGModelForOrganism (using HMMs)
- L-Glutamate + L-Glutamate 5-semialdehyde + 0.20648 prot_AKU26914.1 → 2-Oxoglutarate + L-Ornithine in the cytosol. L-Ornithine:2-oxo-acid aminotransferase (reversible) (EC 2.6.1.13), encoded by IB49_11235. Included by getKEGGModelForOrganism (using HMMs)
- 2-Oxoglutarate + L-Ornithine + 1.06541 prot_AKU26914.1 → L-Glutamate + L-Glutamate 5-semialdehyde in the cytosol. L-Ornithine:2-oxo-acid aminotransferase (EC 2.6.1.13), encoded by IB49_11235. Included by getKEGGModelForOrganism (using HMMs)
- L-Glutamate + 4-Aminobutyraldehyde + 0.164635 prot_AKU26914.1 → 2-Oxoglutarate + Putrescine in the cytosol. putrescine:2-oxoglutarate aminotransferase (reversible) (EC 2.6.1.29, 2.6.1.82), encoded by IB49_11235. Included by getKEGGModelForOrganism (using HMMs)
- 2-Oxoglutarate + L-erythro-4-Hydroxyglutamate + 0.155106 prot_AKU25544.1 → L-Glutamate + (4R)-4-Hydroxy-2-oxoglutarate in the cytosol. L-erythro-4-hydroxyglutamate:2-oxoglutarate aminotransferase (EC 2.6.1.1, 2.6.1.23), encoded by IB49_02630. Included by getKEGGModelForOrganism (using HMMs)
- L-Glutamate + (4R)-4-Hydroxy-2-oxoglutarate + 0.00745851 prot_AKU25544.1 → 2-Oxoglutarate + L-erythro-4-Hydroxyglutamate in the cytosol. L-erythro-4-hydroxyglutamate:2-oxoglutarate aminotransferase (reversible) (EC 2.6.1.1, 2.6.1.23), encoded by IB49_02630. Included by getKEGGModelForOrganism (using HMMs)
- 2-Oxoglutarate + L-erythro-4-Hydroxyglutamate + 0.0101924 prot_AKU26187.1 → L-Glutamate + (4R)-4-Hydroxy-2-oxoglutarate in the cytosol. L-erythro-4-hydroxyglutamate:2-oxoglutarate aminotransferase (EC 2.6.1.1, 2.6.1.23), encoded by IB49_06635. Included by getKEGGModelForOrganism (using HMMs)
- L-Glutamate + (4R)-4-Hydroxy-2-oxoglutarate + 0.00158327 prot_AKU26187.1 → 2-Oxoglutarate + L-erythro-4-Hydroxyglutamate in the cytosol. L-erythro-4-hydroxyglutamate:2-oxoglutarate aminotransferase (reversible) (EC 2.6.1.1, 2.6.1.23), encoded by IB49_06635. Included by getKEGGModelForOrganism (using HMMs)
- NADPH + H+ + L-erythro-4-Hydroxyglutamate + 0.193762 prot_AKU26913.1 → 2 H2O + NADP+ + L-1-Pyrroline-3-hydroxy-5-carboxylate in the cytosol. L-1-pyrroline-3-hydroxy-5-carboxylate:NADP+ oxidoreductase (reversible) (EC 1.2.1.88), encoded by IB49_11230. Included by getKEGGModelForOrganism (using HMMs)
- NADPH + 2 H+ + L-1-Pyrroline-3-hydroxy-5-carboxylate + 1.13481 prot_AKU25668.1 → NADP+ + Hydroxyproline in the cytosol. trans-4-Hydroxy-L-proline:NADP+ 5-oxidoreductase (reversible) (EC 1.5.1.2), encoded by IB49_03455. Included by getKEGGModelForOrganism (using HMMs)
- NADP+ + Hydroxyproline + 11.5962 prot_AKU25668.1 → NADPH + 2 H+ + L-1-Pyrroline-3-hydroxy-5-carboxylate in the cytosol. trans-4-Hydroxy-L-proline:NADP+ 5-oxidoreductase (EC 1.5.1.2), encoded by IB49_03455. Included by getKEGGModelForOrganism (using HMMs)
- 2 H2O + NADP+ + L-1-Pyrroline-3-hydroxy-5-carboxylate + 0.117362 prot_AKU26913.1 → NADPH + H+ + L-erythro-4-Hydroxyglutamate in the cytosol. L-1-pyrroline-3-hydroxy-5-carboxylate:NADP+ oxidoreductase (EC 1.2.1.88), encoded by IB49_11230. Included by getKEGGModelForOrganism (using HMMs)
- Oxaloacetate + L-erythro-4-Hydroxyglutamate + 0.0321325 prot_AKU25964.1 → D-Aspartate + (4R)-4-Hydroxy-2-oxoglutarate in the cytosol. D-aspartate:2-oxoglutarate aminotransferase (reversible) (EC 2.6.1.21), encoded by IB49_05190. Included by getKEGGModelForOrganism (using HMMs)
- D-Aspartate + (4R)-4-Hydroxy-2-oxoglutarate + 0.00584714 prot_AKU25964.1 → Oxaloacetate + L-erythro-4-Hydroxyglutamate in the cytosol. D-aspartate:2-oxoglutarate aminotransferase (EC 2.6.1.21), encoded by IB49_05190. Included by getKEGGModelForOrganism (using HMMs)
- ATP + L-Glutamate + Putrescine + 0.00403316 prot_AKU27797.1 → ADP + Orthophosphate + H+ + gamma-L-Glutamylputrescine in the cytosol. glutamate putrescine ligase (EC 6.3.1.11), encoded by IB49_16875. Included by getKEGGModelForOrganism (using HMMs)
- H2O + NAD+ + L-Glutamate 5-semialdehyde + 0.0804673 prot_AKU26913.1 → NADH + L-Glutamate + 2 H+ in the cytosol. L-glutamate gamma-semialdehyde:NAD+ oxidoreductase (EC 1.2.1.88), encoded by IB49_11230. Included by getKEGGModelForOrganism (using HMMs)
- L-Ornithine + 0.016475 prot_AKU27460.1 → Ammonia + H+ + L-Proline in the cytosol. L-ornithine ammonia-lyase (cyclizing; L-proline-forming) (EC 4.3.1.12), encoded by IB49_14860. Included by getKEGGModelForOrganism (using HMMs)
- NADP+ + L-Proline + 0.000857849 prot_AKU27460.1 → NADPH + H+ + 1-Pyrroline-2-carboxylate in the cytosol. L-proline:NADP+ 2-oxidoreductase (reversible) (EC 1.5.1.1, 1.5.1.21, 1.5.1.49), encoded by IB49_14860. Included by getKEGGModelForOrganism (using HMMs)
- NADPH + H+ + 1-Pyrroline-2-carboxylate + 0.0324956 prot_AKU27460.1 → NADP+ + L-Proline in the cytosol. L-proline:NADP+ 2-oxidoreductase (EC 1.5.1.1, 1.5.1.21, 1.5.1.49), encoded by IB49_14860. Included by getKEGGModelForOrganism (using HMMs)
- NADP+ + L-Proline + 12.84 prot_AKU25668.1 → NADPH + 2 H+ + (S)-1-Pyrroline-5-carboxylate in the cytosol. L-Proline:NADP+ 5-oxidoreductase (EC 1.5.1.2), encoded by IB49_03455. Included by getKEGGModelForOrganism (using HMMs)
- NADPH + 2 H+ + (S)-1-Pyrroline-5-carboxylate + 0.033978 prot_AKU25668.1 → NADP+ + L-Proline in the cytosol. L-Proline:NADP+ 5-oxidoreductase (reversible) (EC 1.5.1.2), encoded by IB49_03455. Included by getKEGGModelForOrganism (using HMMs)
- H2O + NADP+ + 4-Aminobutyraldehyde + 1.62885 prot_AKU26059.1 → NADPH + 2 H+ + 4-Aminobutanoate in the cytosol. 4-Aminobutyraldehyde:NAD+ oxidoreductase (EC 1.2.1.3), encoded by IB49_05715. Included by getKEGGModelForOrganism (using HMMs)
- H2O + NAD+ + 4-Guanidinobutanal + 0.607836 prot_AKU26059.1 → NADH + 2 H+ + 4-Guanidinobutanoate in the cytosol. 4-Guanidinobutanal:NAD+ 1-oxidoreductase (EC 1.2.1.54), encoded by IB49_05715. Included by getKEGGModelForOrganism (using HMMs)
- H2O + 4-Guanidinobutanoate + 47.181 prot_AKU26660.1 → Urea + 4-Aminobutanoate in the cytosol. 4-Guanidinobutanoate amidinohydrolase (EC 3.5.3.7), encoded by IB49_09575. Included by getKEGGModelForOrganism (using HMMs)
- H2O + 4-Guanidinobutanamide + 0.468559 prot_AKU27004.1 → Ammonia + H+ + 4-Guanidinobutanoate in the cytosol. 4-Guanidinobutanamide amidohydrolase (EC 3.5.1.4), encoded by IB49_11830. Included by getKEGGModelForOrganism (using HMMs)
- H2O + 4-Guanidinobutanamide + 0.157653 prot_AKU25617.1 → Ammonia + H+ + 4-Guanidinobutanoate in the cytosol. 4-Guanidinobutanamide amidohydrolase (EC 3.5.1.4), encoded by IB49_03125. Included by getKEGGModelForOrganism (using HMMs)
- H2O + NAD+ + N-Succinyl-L-glutamate 5-semialdehyde + 0.0591711 prot_AKU26913.1 → NADH + 2 H+ + N-Succinyl-L-glutamate in the cytosol. N-succinyl-L-glutamate 5-semialdehyde:NAD+ oxidoreductase (EC 1.2.1.71), encoded by IB49_11230. Included by getKEGGModelForOrganism (using HMMs)
- H2O + NAD+ + N4-Acetylaminobutanal + 0.307282 prot_AKU26059.1 → NADH + 2 H+ + 4-Acetamidobutanoate in the cytosol. N4-Acetylaminobutanal:NAD+ oxidoreductase (EC 1.2.1.3), encoded by IB49_05715. Included by getKEGGModelForOrganism (using HMMs)
- H2O + NAD+ + L-4-Hydroxyglutamate semialdehyde + 0.00870601 prot_AKU26913.1 → NADH + 2 H+ + L-erythro-4-Hydroxyglutamate in the cytosol. L-erythro-4-Hydroxyglutamate:NAD+ oxidoreductase (EC 1.2.1.88), encoded by IB49_11230. Included by getKEGGModelForOrganism (using HMMs)
- H2O + NADP+ + gamma-Glutamyl-gamma-aminobutyraldehyde + 16.1181 prot_AKU26059.1 → NADPH + 2 H+ + 4-(L-gamma-Glutamylamino)butanoate in the cytosol. 4-(gamma-L-glutamylamino)butanal:NADP+ oxidoreductase (EC 1.2.1.99), encoded by IB49_05715. Included by getKEGGModelForOrganism (using HMMs)
- L-Arginine + H+ + 0.0334274 prot_AKU27577.1 → CO2 + Agmatine in the cytosol. L-arginine carboxy-lyase (agmatine-forming) (EC 4.1.1.19), encoded by IB49_15600. Included by getKEGGModelForOrganism (using HMMs)
- H2O + Agmatine + 0.108325 prot_AKU26660.1 → Urea + Putrescine in the cytosol. Agmatine amidinohydrolase (EC 3.5.3.11), encoded by IB49_09575. Included by getKEGGModelForOrganism (using HMMs)
- H2O + 1-Pyrroline-4-hydroxy-2-carboxylate + 0.0799483 prot_AKU27753.1 → Ammonia + 2,5-Dioxopentanoate in the cytosol. 1-pyrroline-4-hydroxy-2-carboxylate aminohydrolase (decyclizing) (EC 3.5.4.22), encoded by IB49_16620. Included by getKEGGModelForOrganism (using HMMs)
- Ammonia + 2,5-Dioxopentanoate + 3.19593 prot_AKU27753.1 → H2O + 1-Pyrroline-4-hydroxy-2-carboxylate in the cytosol. 1-pyrroline-4-hydroxy-2-carboxylate aminohydrolase (decyclizing) (reversible) (EC 3.5.4.22), encoded by IB49_16620. Included by getKEGGModelForOrganism (using HMMs)
- Pyruvate + L-Arginine + 0.0416534 prot_AKU26187.1 → L-Alanine + 5-Guanidino-2-oxopentanoate in the cytosol. L-arginine:pyruvate aminotransferase (EC 2.6.1.84), encoded by IB49_06635. Included by getKEGGModelForOrganism (using HMMs)
- L-Alanine + 5-Guanidino-2-oxopentanoate + 0.111367 prot_AKU26187.1 → Pyruvate + L-Arginine in the cytosol. L-arginine:pyruvate aminotransferase (reversible) (EC 2.6.1.84), encoded by IB49_06635. Included by getKEGGModelForOrganism (using HMMs)
- 2 Oxygen + 2 L-Arginine + 2 Reduced flavodoxin + 4.91844 prot_AKU25227.1 → 2 H2O + 2 Oxidized flavodoxin + 2 N(omega)-Hydroxyarginine in the cytosol. R11712 (EC 1.14.14.47), encoded by IB49_00320. Included by getKEGGModelForOrganism (using HMMs)
- 2 H2O + 2 Oxidized flavodoxin + 2 N(omega)-Hydroxyarginine + 1.13116 prot_AKU25227.1 → 2 Oxygen + 2 L-Arginine + 2 Reduced flavodoxin in the cytosol. (reversible) (EC 1.14.14.47), encoded by IB49_00320. Included by getKEGGModelForOrganism (using HMMs)
- 2 Oxygen + Reduced flavodoxin + 2 N(omega)-Hydroxyarginine + 0.0536788 prot_AKU25227.1 → 2 H2O + 2 H+ + 2 L-Citrulline + 2 Nitric oxide + Oxidized flavodoxin in the cytosol. R11713 (EC 1.14.14.47), encoded by IB49_00320. Included by getKEGGModelForOrganism (using HMMs)
- 2 H2O + 2 H+ + 2 L-Citrulline + 2 Nitric oxide + Oxidized flavodoxin + 0.00350238 prot_AKU25227.1 → 2 Oxygen + Reduced flavodoxin + 2 N(omega)-Hydroxyarginine in the cytosol. (reversible) (EC 1.14.14.47), encoded by IB49_00320. Included by getKEGGModelForOrganism (using HMMs)